# Metabolic pathways - Aspergillus fischeri (part 6 of 10)
KEGG pathway nfi01100
Organism: Aspergillus fischeri (Eukaryotes > Fungi > Ascomycetes > Eurotiomycetes)
Projected from a reference pathway through KEGG orthologs, so not all of it need apply to this organism.

Further reactions
L-threo-3-Methylaspartate <=> Mesaconate. L-threo-3-Methylaspartate <=> Mesaconate + Ammonia (R03696, EC 4.3.1.2). Catalysed by methylaspartate ammonia-lyase: NFIA_001410.
D-Erythrose 4-phosphate + Glycerone phosphate <=> Sedoheptulose 1,7-bisphosphate. Sedoheptulose 1,7-bisphosphate <=> Glycerone phosphate + D-Erythrose 4-phosphate (R01829, EC 4.1.2.13). Catalysed by fructose-bisphosphate aldolase, class II: NFIA_065640, NFIA_076970.
ent-Kaurene <=> Kaur-16-en-18-ol. ent-Kaurene + [Reduced NADPH---hemoprotein reductase] + Oxygen <=> Kaur-16-en-18-ol + [Oxidized NADPH---hemoprotein reductase] + H2O (R06291, EC 1.14.14.86). Catalysed by ent-kaurene oxidase: NFIA_009830.
Kaur-16-en-18-ol <=> Kaur-16-en-18-al. Kaur-16-en-18-ol + [Reduced NADPH---hemoprotein reductase] + Oxygen <=> Kaur-16-en-18-al + [Oxidized NADPH---hemoprotein reductase] + 2 H2O (R06292, EC 1.14.14.86). Catalysed by ent-kaurene oxidase: NFIA_009830.
Kaur-16-en-18-al <=> Kaur-16-en-18-oic acid. Kaur-16-en-18-al + [Reduced NADPH---hemoprotein reductase] + Oxygen <=> Kaur-16-en-18-oic acid + [Oxidized NADPH---hemoprotein reductase] + H2O (R06293, EC 1.14.14.86). Catalysed by ent-kaurene oxidase: NFIA_009830.
trans-Anhydromevalonate 5-phosphate <=> Isopentenyl phosphate. trans-Anhydromevalonate 5-phosphate <=> Isopentenyl phosphate + CO2 (R12895, EC 4.1.1.126). Catalysed by flavin prenyltransferase: NFIA_026000.
Dolichyl phosphate D-mannose + [Protein]-L-serine <=> (Man)1 (Ser/Thr)1. Dolichyl phosphate D-mannose + [Protein]-L-serine <=> Dolichyl phosphate + G13027 (R07620, EC 2.4.1.109). Catalysed by dolichyl-phosphate-mannose-protein mannosyltransferase: NFIA_017040, NFIA_070820, NFIA_097290.
5-Oxopentanoate <=> Glutarate. 5-Oxopentanoate + NAD+ + H2O <=> Glutarate + NADH + H+ (R02401, EC 1.2.1.20). Catalysed by succinate-semialdehyde dehydrogenase / glutarate-semialdehyde dehydrogenase: NFIA_003860, NFIA_004620, NFIA_041690, NFIA_108010.
Glutaryl-CoA <=> Crotonoyl-CoA. Glutaryl-CoA + Electron-transferring flavoprotein <=> Crotonoyl-CoA + Reduced electron-transferring flavoprotein + CO2 (R02488, EC 1.3.8.6). Catalysed by glutaryl-CoA dehydrogenase: NFIA_071210.
D-Glycerate <=> 2-Phospho-D-glycerate. D-Glycerate + ATP <=> 2-Phospho-D-glycerate + ADP (R08572, EC 2.7.1.165). Catalysed by glycerate 2-kinase: NFIA_074400.
L-Glutamate <=> L-Glutamyl-tRNA(Glu). tRNA(Glu) + L-Glutamate + ATP <=> L-Glutamyl-tRNA(Glu) + Diphosphate + AMP (R05578, EC 6.1.1.17). Catalysed by glutamyl-tRNA synthetase: NFIA_038550, NFIA_091530.
Malonyl-[acp] methyl ester <=> 3-Ketoglutaryl-[acp] methyl ester. Malonyl-[acp] methyl ester + Malonyl-[acyl-carrier protein] <=> 3-Ketoglutaryl-[acp] methyl ester + CO2 + Acyl-carrier protein (R10115, EC 2.3.1.179). Catalysed by 3-oxoacyl-[acyl-carrier-protein] synthase II: NFIA_082480.
3-Ketoglutaryl-[acp] methyl ester <=> 3-Hydroxyglutaryl-[acp] methyl ester. 3-Ketoglutaryl-[acp] methyl ester + NADPH + H+ <=> 3-Hydroxyglutaryl-[acp] methyl ester + NADP+ (R10116, EC 1.1.1.100). Catalysed by 3-oxoacyl-[acyl-carrier protein] reductase: NFIA_011040, NFIA_026060, NFIA_041110, NFIA_066740, NFIA_092980.
Glutaryl-[acp] methyl ester <=> 3-Ketopimeloyl-[acp] methyl ester. Glutaryl-[acp] methyl ester + Malonyl-[acyl-carrier protein] <=> 3-Ketopimeloyl-[acp] methyl ester + CO2 + Acyl-carrier protein (R10119, EC 2.3.1.179). Catalysed by 3-oxoacyl-[acyl-carrier-protein] synthase II: NFIA_082480.
3-Ketopimeloyl-[acp] methyl ester <=> 3-Hydroxypimeloyl-[acp] methyl ester. 3-Ketopimeloyl-[acp] methyl ester + NADPH + H+ <=> 3-Hydroxypimeloyl-[acp] methyl ester + NADP+ (R10120, EC 1.1.1.100). Catalysed by 3-oxoacyl-[acyl-carrier protein] reductase: NFIA_011040, NFIA_026060, NFIA_041110, NFIA_066740, NFIA_092980.
4-Hydroxy-3-polyprenylbenzoate <=> 2-Polyprenylphenol. 2-Polyprenylphenol + CO2 <=> 4-Hydroxy-3-polyprenylbenzoate (R04985, EC 4.1.1.98). Catalysed by flavin prenyltransferase: NFIA_026000.
2-Polyprenyl-6-hydroxyphenol <=> 2-Polyprenyl-6-methoxyphenol. 2-Polyprenyl-6-hydroxyphenol + S-Adenosyl-L-methionine <=> 2-Polyprenyl-6-methoxyphenol + S-Adenosyl-L-homocysteine (R08769, EC 2.1.1.222). Catalysed by 2-polyprenyl-6-hydroxyphenyl methylase / 3-demethylubiquinone-9 3-methyltransferase: NFIA_105700.
5-Methoxy-2-methyl-3-(all-trans-polyprenyl)benzene-1,4-diol <=> 3-Demethylubiquinol. 5-Methoxy-2-methyl-3-(all-trans-polyprenyl)benzene-1,4-diol + Reduced acceptor + Oxygen <=> 3-Demethylubiquinol + Acceptor + H2O (R12067, EC 1.14.99.60). Catalysed by 3-demethoxyubiquinol 3-hydroxylase: NFIA_034260.
3-Demethylubiquinol <=> Ubiquinol. S-Adenosyl-L-methionine + 3-Demethylubiquinol <=> S-Adenosyl-L-homocysteine + Ubiquinol (R12657, EC 2.1.1.64). Catalysed by 2-polyprenyl-6-hydroxyphenyl methylase / 3-demethylubiquinone-9 3-methyltransferase: NFIA_105700.
L-Xylulose <=> Xylitol. Xylitol + NADP+ <=> L-Xylulose + NADPH + H+ (R01904, EC 1.1.1.10). Catalysed by L-xylulose reductase: NFIA_015550, NFIA_060580; L-xylulose reductase: NFIA_077930.
Xylitol <=> D-Xylulose. Xylitol + NAD+ <=> D-Xylulose + NADH + H+ (R01896, EC 1.1.1.14, 1.1.1.9). Catalysed by L-iditol 2-dehydrogenase: NFIA_003950, NFIA_011030; D-xylulose reductase: NFIA_098450, NFIA_115270.
D-Xylulose <=> D-Xylulose 5-phosphate. ATP + D-Xylulose <=> ADP + D-Xylulose 5-phosphate (R01639, EC 2.7.1.17). Catalysed by xylulokinase: NFIA_077470.
(GlcA)2 (GlcNAc)2 (S)2 <=> (GlcA)2 (GlcNAc)1 (S)2. G13038 + H2O <=> G13039 + N-Acetyl-D-glucosamine (R07816, EC 3.2.1.50). Catalysed by alpha-N-acetylglucosaminidase: NFIA_084910.
5-Carboxy-2-pentenoyl-CoA <=> (3S)-3-Hydroxyadipyl-CoA. 5-Carboxy-2-pentenoyl-CoA + H2O <=> (3S)-3-Hydroxyadipyl-CoA (R06942, EC 4.2.1.17). Catalysed by enoyl-CoA hydratase: NFIA_086240, NFIA_094670.
(3S)-3-Hydroxyadipyl-CoA <=> 3-Oxoadipyl-CoA. (3S)-3-Hydroxyadipyl-CoA + NAD+ <=> 3-Oxoadipyl-CoA + NADH + H+ (R06941, EC 1.1.1.157). Catalysed by 3-hydroxybutyryl-CoA dehydrogenase: NFIA_028960.
Oxaloacetate + Propanoyl-CoA <=> 2-Methylcitrate. 2-Methylcitrate + CoA <=> Propanoyl-CoA + Oxaloacetate + H2O (R00931, EC 2.3.3.5). Catalysed by 2-methylcitrate synthase: NFIA_050100.
2-Methylcitrate <=> (Z)-But-2-ene-1,2,3-tricarboxylate. 2-Methylcitrate <=> (Z)-But-2-ene-1,2,3-tricarboxylate + H2O (R04424, EC 4.2.1.79). Catalysed by 2-methylcitrate dehydratase: NFIA_050250, NFIA_088800.
(2S,3R)-3-Hydroxybutane-1,2,3-tricarboxylate <=> Succinate. (2S,3R)-3-Hydroxybutane-1,2,3-tricarboxylate <=> Pyruvate + Succinate (R00409, EC 4.1.3.30). Catalysed by isocitrate/methylisocitrate lyase: NFIA_049200, NFIA_102860; methylisocitrate lyase: NFIA_032730.
D-Fructose 6-phosphate <=> D-Mannose 6-phosphate. D-Mannose 6-phosphate <=> D-Fructose 6-phosphate (R00772, EC 5.3.1.8). Catalysed by mannose-6-phosphate isomerase: NFIA_012230, NFIA_107750.
Oxaloacetate <=> L-Aspartate. L-Aspartate + 2-Oxoglutarate <=> Oxaloacetate + L-Glutamate (R00355, EC 2.6.1.1). Catalysed by aspartate aminotransferase, cytoplasmic: NFIA_020570, NFIA_032250, NFIA_043390, NFIA_048770, NFIA_085130; aspartate aminotransferase, mitochondrial: NFIA_105660.
Pyruvate <=> L-Alanine. L-Alanine + 2-Oxoglutarate <=> Pyruvate + L-Glutamate (R00258, EC 2.6.1.2). Catalysed by alanine transaminase: NFIA_053440.
N-Acetyl-L-citrulline <=> L-Citrulline. N-Acetyl-L-citrulline + H2O <=> Acetate + L-Citrulline (R09107, EC 3.5.1.16). Catalysed by acetylornithine deacetylase: NFIA_052450.
Indoleglycerol phosphate <=> Indole. Indoleglycerol phosphate <=> Indole + D-Glyceraldehyde 3-phosphate (R02340, EC 4.2.1.20). Catalysed by tryptophan synthase beta chain: NFIA_055160.
Acetate <=> Acetyl phosphate. ATP + Acetate <=> ADP + Acetyl phosphate (R00315, EC 2.7.2.1). Catalysed by acetate kinase: NFIA_066500.
Acetate <=> Acetyl-CoA. ATP + Acetate + CoA <=> AMP + Diphosphate + Acetyl-CoA (R00235, EC 6.2.1.1). Catalysed by acetyl-CoA synthetase: NFIA_105020.
2-Oxo-3-hydroxy-4-phosphobutanoate <=> O-Phospho-4-hydroxy-L-threonine. O-Phospho-4-hydroxy-L-threonine + 2-Oxoglutarate <=> 2-Oxo-3-hydroxy-4-phosphobutanoate + L-Glutamate (R05085, EC 2.6.1.52). Catalysed by phosphoserine aminotransferase: NFIA_051530.
Pyridoxine phosphate <=> Pyridoxal phosphate. Pyridoxine phosphate + Oxygen <=> Hydrogen peroxide + Pyridoxal phosphate (R00278, EC 1.4.3.5). Catalysed by pyridoxamine 5'-phosphate oxidase: NFIA_076270, NFIA_076560.
D-Galactonate <=> 2-Dehydro-3-deoxy-D-galactonate. D-Galactonate <=> 2-Dehydro-3-deoxy-D-galactonate + H2O (R03033, EC 4.2.1.6). Catalysed by galactonate dehydratase: NFIA_019250.
L-Tryptophan <=> Tryptamine. L-Tryptophan <=> Tryptamine + CO2 (R00685, EC 4.1.1.105, 4.1.1.28). Catalysed by aromatic-L-amino-acid/L-tryptophan decarboxylase: NFIA_003370.
2-trans,6-trans-Farnesal <=> Farnesoic acid. 2-trans,6-trans-Farnesal + NAD+ + H2O <=> Farnesoic acid + NADH + H+ (R08146, EC 1.2.1.3). Catalysed by aldehyde dehydrogenase (NAD+): NFIA_032990, NFIA_041770, NFIA_057120, NFIA_095930, NFIA_107580, NFIA_113710.
L-Threonine <=> 2-Oxobutanoate. L-Threonine <=> 2-Oxobutanoate + Ammonia (R00996, EC 4.3.1.19). Catalysed by threonine dehydratase: NFIA_062780, NFIA_108060; L-serine/L-threonine ammonia-lyase: NFIA_018580, NFIA_108360.
(Gal)1 (GlcNAc)2 (S)1 <=> (Gal)1 (GlcNAc)1 (S)1. G13074 + H2O <=> G01391 + N-Acetyl-D-glucosamine (R07809, EC 3.2.1.52). Catalysed by hexosaminidase: NFIA_032880, NFIA_097830.
(Gal)1 (GlcNAc)2 (S)2 <=> (Gal)1 (GlcNAc)1 (S)1. G13073 + H2O <=> G01391 + N-Acetyl-D-glucosamine 6-sulfate (R07810, EC 3.2.1.52). Catalysed by hexosaminidase: NFIA_032880, NFIA_097830.
L-Cystathionine <=> L-Cysteine. L-Cystathionine + H2O <=> L-Cysteine + Ammonia + 2-Oxobutanoate (R01001, EC 4.4.1.1). Catalysed by cystathionine gamma-lyase: NFIA_097070.
L-Tyrosine <=> Tyramine. L-Tyrosine <=> Tyramine + CO2 (R00736, EC 4.1.1.28). Catalysed by aromatic-L-amino-acid/L-tryptophan decarboxylase: NFIA_003370.
UDP-N-acetyl-3-(1-carboxyvinyl)-D-glucosamine <=> UDP-N-acetylmuramate. UDP-N-acetylmuramate + NAD+ <=> UDP-N-acetyl-3-(1-carboxyvinyl)-D-glucosamine + NADH + H+ (R03191, EC 1.3.1.98). Catalysed by UDP-N-acetylmuramate dehydrogenase: NFIA_085070.
UDP-N-acetyl-3-(1-carboxyvinyl)-D-glucosamine <=> UDP-N-acetylmuramate. UDP-N-acetylmuramate + NADP+ <=> UDP-N-acetyl-3-(1-carboxyvinyl)-D-glucosamine + NADPH + H+ (R03192, EC 1.3.1.98). Catalysed by UDP-N-acetylmuramate dehydrogenase: NFIA_085070.
Ammonia <=> L-Glutamine. ATP + L-Glutamate + Ammonia <=> ADP + Orthophosphate + L-Glutamine (R00253, EC 6.3.1.2). Catalysed by glutamine synthetase: NFIA_029700, NFIA_050040, NFIA_090620, NFIA_103240.
(2R)-3-Sulfolactate <=> 3-Sulfopyruvate. (2R)-3-Sulfolactate + NAD+ <=> 3-Sulfopyruvate + NADH + H+ (R07136, EC 1.1.1.37). Catalysed by malate dehydrogenase: NFIA_026980, NFIA_051790.
O-Phospho-L-homoserine <=> L-Threonine. O-Phospho-L-homoserine + H2O <=> L-Threonine + Orthophosphate (R01466, EC 4.2.3.1). Catalysed by threonine synthase: NFIA_068150.
(GlcNAc)2 (Man)5 (Asn)1 => (GlcNAc)2 (Man)9 (Asn)1. GDP-D-mannose + G10694 <=> GDP + G01813 (R08599, EC 2.4.1.232). Catalysed by alpha 1,6-mannosyltransferase: NFIA_078700.
Acetoacetate <=> (R)-3-Hydroxybutanoate. (R)-3-Hydroxybutanoate + NAD+ <=> Acetoacetate + NADH + H+ (R01361, EC 1.1.1.30). Catalysed by 3-hydroxybutyrate dehydrogenase: NFIA_078040.
8-Amino-7-(carboxyamino)nonanoate <=> Dethiobiotin. 8-Amino-7-(carboxyamino)nonanoate + ATP <=> Dethiobiotin + ADP + Orthophosphate (R12934, EC 6.3.3.3). Catalysed by bifunctional dethiobiotin synthetase / spermidine---8-amino-7-oxononanoate transaminase: NFIA_050160.
N-Acetyl-alpha-D-galactosamine 1-phosphate <=> UDP-N-acetyl-D-galactosamine. UTP + N-Acetyl-alpha-D-galactosamine 1-phosphate <=> Diphosphate + UDP-N-acetyl-D-galactosamine (R10183, EC 2.7.7.83). Catalysed by UDP-N-acetylglucosamine/UDP-N-acetylgalactosamine diphosphorylase: NFIA_114900.
Testosterone <=> Dihydrotestosterone. Dihydrotestosterone + NADP+ <=> Testosterone + NADPH + H+ (R02497, EC 1.3.1.22). Catalysed by 3-oxo-5-alpha-steroid 4-dehydrogenase 3 / polyprenol reductase: NFIA_019290.
1D-myo-Inositol 3-phosphate <=> myo-Inositol. 1D-myo-Inositol 3-phosphate + H2O <=> myo-Inositol + Orthophosphate (R01187, EC 3.1.3.25). Catalysed by myo-inositol-1(or 4)-monophosphatase: NFIA_006520, NFIA_013940.
N4-Acetylaminobutanal <=> 4-Acetamidobutanoate. N4-Acetylaminobutanal + NAD+ + H2O <=> 4-Acetamidobutanoate + NADH + H+ (R05050, EC 1.2.1.3). Catalysed by aldehyde dehydrogenase (NAD+): NFIA_032990, NFIA_041770, NFIA_057120, NFIA_095930, NFIA_107580, NFIA_113710.
5-Hydroxy-L-tryptophan <=> Serotonin. 5-Hydroxy-L-tryptophan <=> Serotonin + CO2 (R02701, EC 4.1.1.28). Catalysed by aromatic-L-amino-acid/L-tryptophan decarboxylase: NFIA_003370.
(S)-Malate <=> Pyruvate + CO2. (S)-Malate + NADP+ <=> Pyruvate + CO2 + NADPH + H+ (R00216, EC 1.1.1.40). Catalysed by malate dehydrogenase (oxaloacetate-decarboxylating)(NADP+): NFIA_083930.
D-erythro-3-Methylmalate <=> 2-Oxobutanoate. 2-Oxobutanoate + CO2 + NADH + H+ <=> D-erythro-3-Methylmalate + NAD+ (R00994, EC 1.1.1.85). Catalysed by 3-isopropylmalate dehydrogenase: NFIA_009550, NFIA_059550.
[Lipoyl-carrier protein E2]-N6-octanoyl-L-lysine <=> Enzyme N6-(dihydrolipoyl)lysine. [Lipoyl-carrier protein E2]-N6-octanoyl-L-lysine + [Fe-S] cluster scaffold protein carrying a [4Fe-4S]2+ cluster + 2 S-Adenosyl-L-methionine + 2 Reduced [2Fe-2S] ferredoxin + 8 H+ <=> Enzyme N6-(dihydrolipoyl)lysine + [Fe-S] cluster scaffold protein + 2 Hydrogen sulfide + 4 Fe2+ + 2 L-Methionine + 2 5'-Deoxyadenosine + 2 Oxidized [2Fe-2S] ferredoxin (R12423, EC 2.8.1.8). Catalysed by lipoyl synthase: NFIA_070700.
2,5-Dioxopentanoate <=> 2-Oxoglutarate. 2,5-Dioxopentanoate + NADP+ + H2O <=> 2-Oxoglutarate + NADPH + H+ (R00264, EC 1.2.1.3). Catalysed by aldehyde dehydrogenase (NAD+): NFIA_032990, NFIA_041770, NFIA_057120, NFIA_095930, NFIA_107580, NFIA_113710.
5-(2-Hydroxyethyl)-4-methylthiazole <=> 4-Methyl-5-(2-phosphooxyethyl)thiazole. ATP + 5-(2-Hydroxyethyl)-4-methylthiazole <=> ADP + 4-Methyl-5-(2-phosphooxyethyl)thiazole (R04448, EC 2.7.1.50). Catalysed by thiamine-phosphate diphosphorylase / hydroxyethylthiazole kinase: NFIA_084530.
4-Amino-5-hydroxymethyl-2-methylpyrimidine <=> 4-Amino-2-methyl-5-(phosphooxymethyl)pyrimidine. ATP + 4-Amino-5-hydroxymethyl-2-methylpyrimidine <=> ADP + 4-Amino-2-methyl-5-(phosphooxymethyl)pyrimidine (R03471, EC 2.7.1.49). Catalysed by hydroxymethylpyrimidine/phosphomethylpyrimidine kinase / thiaminase: NFIA_086080.
4-Amino-5-hydroxymethyl-2-methylpyrimidine diphosphate + 4-Methyl-5-(2-phosphooxyethyl)thiazole <=> Thiamin monophosphate. 4-Amino-5-hydroxymethyl-2-methylpyrimidine diphosphate + 4-Methyl-5-(2-phosphooxyethyl)thiazole <=> Diphosphate + Thiamin monophosphate (R03223, EC 2.5.1.3). Catalysed by thiamine-phosphate diphosphorylase / hydroxyethylthiazole kinase: NFIA_084530.
Phenylpyruvate <=> L-Phenylalanine. L-Phenylalanine + 2-Oxoglutarate <=> Phenylpyruvate + L-Glutamate (R00694, EC 2.6.1.1, 2.6.1.5, 2.6.1.57, 2.6.1.9). Catalysed by histidinol-phosphate aminotransferase: NFIA_011330; aromatic amino acid aminotransferase I / 2-aminoadipate transaminase: NFIA_088830; aspartate aminotransferase, cytoplasmic: NFIA_020570, NFIA_032250, NFIA_043390, NFIA_048770, NFIA_085130; aspartate aminotransferase, mitochondrial: NFIA_105660.
1D-myo-Inositol 1,3,4,6-tetrakisphosphate <=> 1D-myo-Inositol 1,3,4,5,6-pentakisphosphate. ATP + 1D-myo-Inositol 1,3,4,6-tetrakisphosphate <=> ADP + 1D-myo-Inositol 1,3,4,5,6-pentakisphosphate (R03478, EC 2.7.1.140). Catalysed by inositol-polyphosphate multikinase: NFIA_075810.
1D-myo-Inositol 1,3,4,5,6-pentakisphosphate <=> Phytic acid. Phytic acid + ADP <=> 1D-myo-Inositol 1,3,4,5,6-pentakisphosphate + ATP (R05202, EC 2.7.1.158). Catalysed by inositol-pentakisphosphate 2-kinase: NFIA_106140.
L-Glutamate 5-semialdehyde <=> L-Glutamate. L-Glutamate 5-semialdehyde + NADP+ + H2O <=> L-Glutamate + NADPH + H+ (R13148, EC 1.2.1.88). Catalysed by 1-pyrroline-5-carboxylate dehydrogenase: NFIA_054400.
myo-Inositol <=> D-Glucuronate. myo-Inositol + Oxygen <=> D-Glucuronate + H2O (R01184, EC 1.13.99.1). Catalysed by inositol oxygenase: NFIA_085620.
O-Acetyl-L-serine + Hydrogen sulfide <=> L-Cysteine. O-Acetyl-L-serine + Hydrogen sulfide <=> L-Cysteine + Acetate (R00897, EC 2.5.1.47). Catalysed by cysteine synthase: NFIA_039930, NFIA_097960; O-acetylhomoserine/O-acetylserine sulfhydrylase: NFIA_037850, NFIA_043890.
N-Acylsphingosine <=> Glucosylceramide. UDP-glucose + N-Acylsphingosine <=> UDP + Glucosylceramide (R01497, EC 2.4.1.80). Catalysed by ceramide glucosyltransferase: NFIA_077760.
Betaine aldehyde <=> Betaine. Betaine aldehyde + NAD+ + H2O <=> Betaine + NADH + 2 H+ (R02565, EC 1.2.1.8). Catalysed by betaine-aldehyde dehydrogenase: NFIA_096790.
Betaine aldehyde <=> Betaine. Betaine aldehyde + NADP+ + H2O <=> Betaine + NADPH + 2 H+ (R02566, EC 1.2.1.8). Catalysed by betaine-aldehyde dehydrogenase: NFIA_096790.
UDP-alpha-D-galactose <=> UDP-alpha-D-galactofuranose (R00505, EC 5.4.99.9). Catalysed by UDP-galactopyranose mutase: NFIA_064610.
Hexadecanoic acid <=> Palmitoyl-CoA. ATP + Hexadecanoic acid + CoA <=> AMP + Palmitoyl-CoA + Diphosphate (R01280, EC 6.2.1.3). Catalysed by long-chain-fatty-acid---CoA ligase: NFIA_037820, NFIA_085350.
Ubiquinone + NADH + H+ => Ubiquinol + NAD+. Ubiquinone + NADH + H+ + 4 H+ <=> Ubiquinol + NAD+ + 4 H+ (R11945, EC 7.1.1.2). Catalysed by NADH dehydrogenase (ubiquinone) Fe-S protein 1: NFIA_037700; NADH dehydrogenase (ubiquinone) Fe-S protein 2: NFIA_088890; NADH dehydrogenase (ubiquinone) Fe-S protein 3: NFIA_054460; NADH dehydrogenase (ubiquinone) Fe-S protein 7: NFIA_023570, NFIA_110300; NADH dehydrogenase (ubiquinone) Fe-S protein 8: NFIA_018080; NADH dehydrogenase (ubiquinone) flavoprotein 1: NFIA_104990; NADH dehydrogenase (ubiquinone) flavoprotein 2: NFIA_084660.
Ubiquinone + Succinate <=> Ubiquinol + Fumarate (R13223, EC 1.3.5.1). Catalysed by succinate dehydrogenase (ubiquinone) flavoprotein subunit: NFIA_069350; succinate dehydrogenase (ubiquinone) iron-sulfur subunit: NFIA_076860.
D-Ribose 5-phosphate <=> 5-Phospho-alpha-D-ribose 1-diphosphate. ATP + D-Ribose 5-phosphate <=> AMP + 5-Phospho-alpha-D-ribose 1-diphosphate (R01049, EC 2.7.6.1). Catalysed by ribose-phosphate pyrophosphokinase: NFIA_026920, NFIA_063980, NFIA_105300.
(Glc)3 (GlcNAc)2 (Man)9 (PP-Dol)1 + Protein asparagine <=> Dolichyl diphosphate + (Glc)3 (GlcNAc)2 (Man)9 (Asn)1. Protein asparagine + G00008 <=> Dolichyl diphosphate + G00009 (R05976, EC 2.4.99.18). Catalysed by dolichyl-diphosphooligosaccharide---protein glycosyltransferase subunit 4: NFIA_056940; dolichyl-diphosphooligosaccharide---protein glycosyltransferase: NFIA_097170; dolichyl-diphosphooligosaccharide---protein glycosyltransferase subunit 1 (ribophorin I): NFIA_082510; dolichyl-diphosphooligosaccharide---protein glycosyltransferase subunit 2 (ribophorin II): NFIA_107510; dolichyl-diphosphooligosaccharide---protein glycosyltransferase subunit DAD1/OST2: NFIA_020860; dolichyl-diphosphooligosaccharide---protein glycosyltransferase subunit 3/6: NFIA_083070; dolichyl-diphosphooligosaccharide---protein glycosyltransferase subunit DDOST/WBP1: NFIA_078330.
ADP + Orthophosphate <=> ATP + H2O. ATP + H2O <=> ADP + Orthophosphate (R00086, EC 3.6.1.5). Catalysed by Golgi apyrase: NFIA_076250.
D-Ribose 5-phosphate + D-Glyceraldehyde 3-phosphate + L-Glutamine <=> Pyridoxal phosphate. D-Ribose 5-phosphate + D-Glyceraldehyde 3-phosphate + L-Glutamine <=> Pyridoxal phosphate + L-Glutamate + 3 H2O + Orthophosphate (R10089, EC 4.3.3.6). Catalysed by pyridoxal 5'-phosphate synthase pdxS subunit: NFIA_079210; pyridoxal 5'-phosphate synthase pdxT subunit: NFIA_084200.
2-Oxoadipate <=> Glutaryl-CoA. 2-Oxoadipate + CoA + NAD+ <=> Glutaryl-CoA + CO2 + NADH + H+ (R01933, EC 1.2.1.-). Catalysed by dihydrolipoyl dehydrogenase: NFIA_034470; 2-oxoglutarate dehydrogenase E2 component (dihydrolipoamide succinyltransferase): NFIA_071820.
3-Dehydroshikimate <=> 3,4-Dihydroxybenzoate. 3-Dehydroshikimate <=> 3,4-Dihydroxybenzoate + H2O (R01627, EC 4.2.1.118). Catalysed by 3-dehydroshikimate dehydratase: NFIA_013980.
Malonyl-[acyl-carrier protein] + Hexadecanoyl-[acp] <=> 3-Oxostearoyl-[acp]. Hexadecanoyl-[acp] + Malonyl-[acyl-carrier protein] <=> 3-Oxostearoyl-[acp] + Acyl-carrier protein + CO2 (R07762, EC 2.3.1.179, 2.3.1.199). Catalysed by 3-oxoacyl-[acyl-carrier-protein] synthase II: NFIA_082480; fatty acid elongase 3: NFIA_039340.
3-Oxostearoyl-[acp] <=> (3R)-3-Hydroxyoctadecanoyl-[acyl-carrier protein]. 3-Oxostearoyl-[acp] + NADPH + H+ <=> (3R)-3-Hydroxyoctadecanoyl-[acyl-carrier protein] + NADP+ (R07763, EC 1.1.1.100). Catalysed by 3-oxoacyl-[acyl-carrier protein] reductase: NFIA_011040, NFIA_026060, NFIA_041110, NFIA_066740, NFIA_092980.
Octanoic acid <=> [Lipoyl-carrier protein E2]-N6-octanoyl-L-lysine. ATP + Octanoic acid + Lipoyl-carrier protein E2 <=> [Lipoyl-carrier protein E2]-N6-octanoyl-L-lysine + AMP + Diphosphate (R12429, EC 6.3.1.20). Catalysed by lipoate---protein ligase: NFIA_017740.
Hexadecanoic acid <=> Palmitoyl-CoA. Palmitoyl-CoA + H2O <=> CoA + Hexadecanoic acid (R01274, EC 3.1.2.22). Catalysed by palmitoyl-protein thioesterase: NFIA_063220.
Palmitoyl-CoA + Retinol <=> CoA + Retinyl palmitate (R02367, EC 2.3.1.76). Catalysed by diacylglycerol O-acyltransferase 1: NFIA_084010.
Retinol <=> Retinal. Retinol + NAD+ <=> Retinal + NADH + H+ (R02124, EC 1.1.1.1). Catalysed by S-(hydroxymethyl)glutathione dehydrogenase / alcohol dehydrogenase: NFIA_033340; alcohol dehydrogenase, propanol-preferring: NFIA_025350, NFIA_036880, NFIA_045020, NFIA_081330, NFIA_086270, NFIA_113720.
Links Retinol and Retinyl ester. Acyl-CoA + Retinol <=> CoA + Retinyl ester (R02366, EC 2.3.1.76). Catalysed by diacylglycerol O-acyltransferase 1: NFIA_084010.
11-cis-Retinol <=> 11-cis-Retinyl palmitate. Palmitoyl-CoA + 11-cis-Retinol <=> CoA + 11-cis-Retinyl palmitate (R08381, EC 2.3.1.76). Catalysed by diacylglycerol O-acyltransferase 1: NFIA_084010.
CoA <=> Acyl-carrier protein. CoA + Apo-[acyl-carrier protein] <=> Adenosine 3',5'-bisphosphate + Acyl-carrier protein (R01625, EC 2.7.8.7, 2.7.8.-). Catalysed by holo-[acyl-carrier protein] synthase: NFIA_029350; 4'-phosphopantetheinyl transferase: NFIA_084210.
Hexadecanoyl-[acp] <=> Palmitoyl-CoA. Hexadecanoyl-[acp] + CoA <=> Palmitoyl-CoA + Acyl-carrier protein (R10700, EC 2.3.1.86). Catalysed by fatty acid synthase subunit beta, fungi type: NFIA_006490.
Malonyl-CoA <=> Very-long-chain 3-oxoacyl-CoA. Very-long-chain acyl-CoA + Malonyl-CoA <=> Very-long-chain 3-oxoacyl-CoA + CO2 + CoA (R10825, EC 2.3.1.199). Catalysed by fatty acid elongase 3: NFIA_039340.
Acetoacetyl-CoA <=> Acetoacetate. Succinyl-CoA + Acetoacetate <=> Succinate + Acetoacetyl-CoA (R00410, EC 2.8.3.5). Catalysed by 3-oxoacid CoA-transferase: NFIA_006320, NFIA_020610, NFIA_058220.
Acetoacetyl-CoA <=> Acetoacetate. ATP + Acetoacetate + CoA <=> AMP + Diphosphate + Acetoacetyl-CoA (R01357, EC 6.2.1.16). Catalysed by acetoacetyl-CoA synthetase: NFIA_013650, NFIA_097550.
Acetoacetyl-CoA <=> (S)-3-Hydroxybutanoyl-CoA. (S)-3-Hydroxybutanoyl-CoA + NADP+ <=> Acetoacetyl-CoA + NADPH + H+ (R01976, EC 1.1.1.157). Catalysed by 3-hydroxybutyryl-CoA dehydrogenase: NFIA_028960.
Episterol <=> 5,7,24(28)-Ergostatrienol. Episterol + 2 Ferrocytochrome b5 + Oxygen + 2 H+ <=> 5,7,24(28)-Ergostatrienol + 2 Ferricytochrome b5 + 2 H2O (R07505). Catalysed by Delta7-sterol 5-desaturase: NFIA_032490, NFIA_051710, NFIA_094510.
Carnosine <=> beta-Alanyl-N(pi)-methyl-L-histidine. S-Adenosyl-L-methionine + Carnosine <=> S-Adenosyl-L-homocysteine + beta-Alanyl-N(pi)-methyl-L-histidine (R02144, EC 2.1.1.22). Catalysed by carnosine N-methyltransferase: NFIA_010210.
3-Oxopropanoate <=> beta-Alanine. beta-Alanine + 2-Oxoglutarate <=> 3-Oxopropanoate + L-Glutamate (R00908, EC 2.6.1.19). Catalysed by 4-aminobutyrate aminotransferase / (S)-3-amino-2-methylpropionate transaminase: NFIA_004590, NFIA_036430.
Methylmalonate <=> (R)-Methylmalonyl-CoA. Methylmalonate + CoA + ATP <=> (R)-Methylmalonyl-CoA + AMP + Diphosphate (R03383, EC 6.2.1.-). Catalysed by malonyl-CoA/methylmalonyl-CoA synthetase: NFIA_044280.
Propanoyl-CoA <=> 2-Methylacetoacetyl-CoA. Propanoyl-CoA + Acetyl-CoA <=> CoA + 2-Methylacetoacetyl-CoA (R00927, EC 2.3.1.16). Catalysed by acetyl-CoA acyltransferase 1: NFIA_012900, NFIA_025050, NFIA_086620, NFIA_104910.
Propanoyl-CoA <=> Enzyme N6-(S-propyldihydrolipoyl)lysine. Propanoyl-CoA + Enzyme N6-(dihydrolipoyl)lysine <=> CoA + Enzyme N6-(S-propyldihydrolipoyl)lysine (R10998, EC 2.3.1.168). Catalysed by 2-oxoisovalerate dehydrogenase E2 component (dihydrolipoyl transacylase): NFIA_104230.
L-Glutamate <=> L-Glutamine. L-Glutamine + H2O <=> L-Glutamate + Ammonia (R00256, EC 6.3.5.5). Catalysed by carbamoyl-phosphate synthase large subunit: NFIA_085480; carbamoyl-phosphate synthase small subunit: NFIA_036340; carbamoyl-phosphate synthase / aspartate carbamoyltransferase: NFIA_057010.
2-Oxoglutaramate <=> 2-Oxoglutarate. 2-Oxoglutaramate + H2O <=> 2-Oxoglutarate + Ammonia (R00269, EC 3.5.1.3). Catalysed by omega-amidase: NFIA_059160.
2-Oxoglutarate <=> L-Glutamate. 2 L-Glutamate + NAD+ <=> L-Glutamine + 2-Oxoglutarate + NADH + H+ (R00093, EC 1.4.1.14). Catalysed by glutamate synthase (NADH): NFIA_017350.
L-Glutamate <=> (S)-1-Pyrroline-5-carboxylate. (S)-1-Pyrroline-5-carboxylate + NAD+ + 2 H2O <=> L-Glutamate + NADH + H+ (R00707, EC 1.2.1.88). Catalysed by 1-pyrroline-5-carboxylate dehydrogenase: NFIA_054400.
2-Oxoglutarate <=> L-Glutamate. L-Glutamate + NAD+ + H2O <=> 2-Oxoglutarate + Ammonia + NADH + H+ (R00243, EC 1.4.1.2). Catalysed by glutamate dehydrogenase: NFIA_082760.
Glycine + 2-Oxoglutarate <=> Glyoxylate + L-Glutamate. Glycine + H2O + Oxygen <=> Glyoxylate + Ammonia + Hydrogen peroxide (R00366, EC 1.4.3.3). Catalysed by D-amino-acid oxidase: NFIA_004660, NFIA_073030, NFIA_075980.
Glyoxylate <=> (4R)-4-Hydroxy-2-oxoglutarate. (4R)-4-Hydroxy-2-oxoglutarate <=> Pyruvate + Glyoxylate (R00471, EC 4.1.3.16). Catalysed by 4-hydroxy-2-oxoglutarate aldolase: NFIA_033530, NFIA_089760, NFIA_097850, NFIA_107490.
(4R)-4-Hydroxy-2-oxoglutarate <=> L-erythro-4-Hydroxyglutamate. L-erythro-4-Hydroxyglutamate + 2-Oxoglutarate <=> (4R)-4-Hydroxy-2-oxoglutarate + L-Glutamate (R05052, EC 2.6.1.1). Catalysed by aspartate aminotransferase, cytoplasmic: NFIA_020570, NFIA_032250, NFIA_043390, NFIA_048770, NFIA_085130; aspartate aminotransferase, mitochondrial: NFIA_105660.
L-erythro-4-Hydroxyglutamate <=> L-1-Pyrroline-3-hydroxy-5-carboxylate. L-1-Pyrroline-3-hydroxy-5-carboxylate + NAD+ + 2 H2O <=> L-erythro-4-Hydroxyglutamate + NADH + H+ (R04444, EC 1.2.1.88). Catalysed by 1-pyrroline-5-carboxylate dehydrogenase: NFIA_054400.
L-erythro-4-Hydroxyglutamate <=> L-1-Pyrroline-3-hydroxy-5-carboxylate. L-1-Pyrroline-3-hydroxy-5-carboxylate + NADP+ + 2 H2O <=> L-erythro-4-Hydroxyglutamate + NADPH + H+ (R04445, EC 1.2.1.88). Catalysed by 1-pyrroline-5-carboxylate dehydrogenase: NFIA_054400.
L-erythro-4-Hydroxyglutamate <=> L-4-Hydroxyglutamate semialdehyde. L-erythro-4-Hydroxyglutamate + NADH + H+ <=> L-4-Hydroxyglutamate semialdehyde + NAD+ + H2O (R05051, EC 1.2.1.88). Catalysed by 1-pyrroline-5-carboxylate dehydrogenase: NFIA_054400.
L-Serine + Glyoxylate <=> Glycine + Hydroxypyruvate. L-Serine + Pyruvate <=> Hydroxypyruvate + L-Alanine (R00585, EC 2.6.1.51). Catalysed by alanine-glyoxylate transaminase / serine-glyoxylate transaminase / serine-pyruvate transaminase: NFIA_016140.
Pyridoxine <=> Pyridoxine phosphate. ATP + Pyridoxine <=> ADP + Pyridoxine phosphate (R01909, EC 2.7.1.35). Catalysed by pyridoxine kinase: NFIA_021730.
Glycine <=> L-Threonine. L-Threonine <=> Glycine + Acetaldehyde (R00751, EC 4.1.2.48). Catalysed by threonine aldolase: NFIA_027830, NFIA_060300, NFIA_090170.
alpha-Aminopropiononitrile <=> Alanine. alpha-Aminopropiononitrile + 2 H2O <=> Alanine + Ammonia (R03542, EC 3.5.5.1). Catalysed by nitrilase: NFIA_059410, NFIA_095380.
gamma-Amino-gamma-cyanobutanoate <=> Glutamate. gamma-Amino-gamma-cyanobutanoate + 2 H2O <=> Glutamate + Ammonia (R01887, EC 3.5.5.1). Catalysed by nitrilase: NFIA_059410, NFIA_095380.
Pyruvate <=> (S)-Lactate. (S)-Lactate + 2 Ferricytochrome c <=> Pyruvate + 2 Ferrocytochrome c + 2 H+ (R00196, EC 1.1.2.3). Catalysed by L-lactate dehydrogenase (cytochrome): NFIA_017510, NFIA_030340, NFIA_109210.
(S)-Lactate <=> Acetate. (S)-Lactate + Oxygen <=> Acetate + CO2 + H2O (R00319, EC 1.13.12.4). Catalysed by lactate 2-monooxygenase: NFIA_049040, NFIA_098780.
Acetate <=> Acetyl-CoA. Acetyl-CoA + H2O <=> CoA + Acetate (R00227, EC 3.1.2.1). Catalysed by acetyl-CoA hydrolase: NFIA_098300.
Acetate <=> Acetyl adenylate. ATP + Acetate <=> Diphosphate + Acetyl adenylate (R00316, EC 6.2.1.1). Catalysed by acetyl-CoA synthetase: NFIA_105020.
Acetyl adenylate <=> Acetyl-CoA. Acetyl adenylate + CoA <=> AMP + Acetyl-CoA (R00236, EC 6.2.1.1). Catalysed by acetyl-CoA synthetase: NFIA_105020.
Acetaldehyde <=> Acetate. Acetaldehyde + NAD+ + H2O <=> Acetate + NADH + H+ (R00710, EC 1.2.1.3). Catalysed by aldehyde dehydrogenase (NAD+): NFIA_032990, NFIA_041770, NFIA_057120, NFIA_095930, NFIA_107580, NFIA_113710.
Pyruvate <=> (R)-Lactate. (R)-Lactate + 2 Ferricytochrome c <=> Pyruvate + 2 Ferrocytochrome c + 2 H+ (R00197, EC 1.1.2.4). Catalysed by D-lactate dehydrogenase (cytochrome): NFIA_070430, NFIA_115280.
